One subsystem of SRR9205974.asm1 (Gibbons-Lab/2021_microbiome_course_data), a genome-scale metabolic model of an organism or community that the file does not name: 5 reactions and 4 genes.
The model file names no subsystems; reactions are grouped by the subsystem or pathway that their identifiers have in BiGG, VMH, KEGG or MetaCyc, so a group may be only a fragment of its pathway.

reaction | equation | compartment | EC | gene rule | PMID
3  nucleotidase  guanosine 3  phosphate | Guanosine 3 phosphate + H2O <-> Guanosine + Phosphate | cytosol | 3.1.3.6 | k141_1703_57 | -
Deoxycytidine kinase | ATP + Deoxycytidine -> ADP + DCMP + H+ | cytosol | 2.7.1.145, 2.7.1.213, 2.7.1.74 | k141_1685_56 | -
Phosphoribosylformylglycinamidine synthase | ATP + N2-Formyl-N1-(5-phospho-D-ribosyl)glycinamide + L-Glutamine + H2O -> ADP + 2-(Formamido)-N1-(5-phospho-D-ribosyl)acetamidine + L-Glutamate + 2 H+ + Phosphate | cytosol | 6.3.5.3 | k141_1943_13 | -
Phosphoribosylaminoimidazole synthetase | ATP + 2-(Formamido)-N1-(5-phospho-D-ribosyl)acetamidine -> ADP + 5-amino-1-(5-phospho-D-ribosyl)imidazole + H+ + Phosphate | cytosol | 6.3.3.1 | k141_1334_1 | -
Uricase | 2 H2O + O2 + Urate -> Allantoin + CO2 + Hydrogen peroxide | cytosol | 1.7.3.3 | - | -

Subsystem: Nucleotides and nucleic acids